Cardiolipin Biosynthesis CL(18:2(9Z,12Z)/18:2(9Z,12Z)/20:4(5Z,8Z,11Z,14Z)/18:0) (SMP0071826, PW072842)

Organism: Mus musculus
Category: Metabolic

Summary
Cardiolipin (CL) is an important component of the inner mitochondrial membrane where it constitutes about 20% of the total lipid composition. It is essential for the optimal function of numerous enzymes that are involved in mitochondrial energy metabolism (Wikipedia). Cardiolipin biosynthesis occurs mainly in the mitochondria, but there also exists an alternative synthesis route for CDP-diacylglycerol that takes place in the endoplasmic reticulum. This second route may supplement this pathway. All membrane-localized enzymes are coloured dark green in the image. First, dihydroxyacetone phosphate (or glycerone phosphate) from glycolysis is used by the cytosolic enzyme glycerol-3-phosphate dehydrogenase [NAD(+)] to synthesize sn-glycerol 3-phosphate. Second, the mitochondrial outer membrane enzyme glycerol-3-phosphate acyltransferase esterifies an acyl-group to the sn-1 position of sn-glycerol 3-phosphate to form 1-acyl-sn-glycerol 3-phosphate (lysophosphatidic acid or LPA). Third, the enzyme 1-acyl-sn-glycerol-3-phosphate acyltransferase converts LPA into phosphatidic acid (PA or 1,2-diacyl-sn-glycerol 3-phosphate) by esterifying an acyl-group to the sn-2 position of the glycerol backbone. PA is then transferred to the inner mitochondrial membrane to continue cardiolipin synthesis. Fourth, magnesium-dependent phosphatidate cytidylyltransferase catalyzes the conversion of PA into CDP-diacylglycerol. Fifth, CDP-diacylglycerol--glycerol-3-phosphate 3-phosphatidyltransferase synthesizes phosphatidylglycerophosphate (PGP). Sixth, phosphatidylglycerophosphatase and protein-tyrosine phosphatase dephosphorylates PGP to form phosphatidylglycerol (PG). Last, cardiolipin synthase catalyzes the synthesis of cardiolipin by transferring a phosphatidyl group from a second CDP-diacylglycerol to PG. It requires a divalent metal cation cofactor.

Reactions
1. NADH + Dihydroxyacetone phosphate + Hydrogen Ion => NAD + Glycerol 3-phosphate; catalyst: Glycerol-3-phosphate dehydrogenase [NAD(+)], cytoplasmic (Gpd1)
2. Linoleoyl-CoA + Glycerol 3-phosphate => Coenzyme A + LPA(18:2(9Z,12Z)/0:0); catalyst: Glycerol-3-phosphate acyltransferase 1, mitochondrial (Gpam)
3. Linoleoyl-CoA + LPA(18:2(9Z,12Z)/0:0) => Coenzyme A + PA(18:2(9Z,12Z)/18:2(9Z,12Z)); catalyst: 1-acyl-sn-glycerol-3-phosphate acyltransferase epsilon (Agpat5)
4. Transport: PA(18:2(9Z,12Z)/18:2(9Z,12Z)) [Mitochondrial Outer Membrane] => PA(18:2(9Z,12Z)/18:2(9Z,12Z)) [Mitochondrial Inner Membrane]
5. Cytidine triphosphate + PA(18:2(9Z,12Z)/18:2(9Z,12Z)) => CDP-DG(18:2(9Z,12Z)/18:2(9Z,12Z)) + Pyrophosphate; catalyst: Phosphatidate cytidylyltransferase 2 (Cds2); EC 2.7.7.41
6. CDP-DG(18:2(9Z,12Z)/18:2(9Z,12Z)) + Glycerol 3-phosphate => Cytidine monophosphate + PGP(18:2(9Z,12Z)/18:2(9Z,12Z)); catalyst: CDP-diacylglycerol--glycerol-3-phosphate 3-phosphatidyltransferase, mitochondrial (Pgs1); EC 2.7.8.5
7. Water + PGP(18:2(9Z,12Z)/18:2(9Z,12Z)) => Phosphate + PG(18:2(9Z,12Z)/18:2(9Z,12Z)); catalyst: Phosphatidylglycerophosphatase and protein-tyrosine phosphatase 1 (Ptpmt1)
8. CDP-DG(20:4(5Z,8Z,11Z,14Z)/18:0) + PG(18:2(9Z,12Z)/18:2(9Z,12Z)) => Cytidine monophosphate + CL(18:2(9Z,12Z)/18:2(9Z,12Z)/20:4(5Z,8Z,11Z,14Z)/18:0); catalyst: Cardiolipin synthase (CMP-forming) (Crls1)

Linked pathways
Glycolysis via Dihydroxyacetone phosphate

Proteins
Glycerol-3-phosphate acyltransferase 1, mitochondrial (Gpam, Q61586); Phosphatidylglycerophosphatase and protein-tyrosine phosphatase 1 (Ptpmt1, Q66GT5); CDP-diacylglycerol--glycerol-3-phosphate 3-phosphatidyltransferase, mitochondrial (Pgs1, Q8BHF7); Phosphatidate cytidylyltransferase 2 (Cds2, Q99L43); 1-acyl-sn-glycerol-3-phosphate acyltransferase epsilon (Agpat5, Q9D1E8); Cardiolipin synthase (CMP-forming) (Crls1, Q80ZM8); Glycerol-3-phosphate dehydrogenase [NAD(+)], cytoplasmic (Gpd1, P13707)

Metabolites
CDP-DG(18:2(9Z,12Z)/18:2(9Z,12Z)); CDP-DG(20:4(5Z,8Z,11Z,14Z)/18:0); CL(18:2(9Z,12Z)/18:2(9Z,12Z)/20:4(5Z,8Z,11Z,14Z)/18:0); Coenzyme A; Cytidine monophosphate; Cytidine triphosphate; Dihydroxyacetone phosphate; Glycerol 3-phosphate; Hydrogen Ion; LPA(18:2(9Z,12Z)/0:0); Linoleoyl-CoA; NAD; NADH; PA(18:2(9Z,12Z)/18:2(9Z,12Z)); PG(18:2(9Z,12Z)/18:2(9Z,12Z)); PGP(18:2(9Z,12Z)/18:2(9Z,12Z)); Phosphate; Pyrophosphate; Water